blankName (saracardoso/Metabolic_Models): genome-scale metabolic model of Homo sapiens
File 33_scrEXT013_Memory CD8 Tcells.xml.gz in the GitHub repository saracardoso/Metabolic_Models.

The model has 11894 reactions, 7131 metabolites and 3052 genes. Metabolites by compartment: cytosol 2708, extracellular 1599, mitochondria 817, endoplasmic reticulum 783, peroxisome 422, lysosome 395, Golgi apparatus 286, nucleus 120, inner mitochondria 1.

Subsystems (reactions, genes):
- Transport reactions: 4034, 586
- Exchange/demand reactions: 1497, 0
- Drug metabolism: 572, 55
- Fatty acid oxidation: 455, 65
- Peptide metabolism: 242, 0
- Bile acid biosynthesis: 230, 97
- Formation and hydrolysis of cholesterol esters: 173, 4
- Leukotriene metabolism: 169, 205
- Carnitine shuttle (endoplasmic reticular): 131, 7
- Xenobiotics metabolism: 122, 98
- Sphingolipid metabolism: 120, 134
- Nucleotide metabolism: 118, 159
- Arachidonic acid metabolism: 118, 107
- Carnitine shuttle (mitochondrial): 112, 8
- Phenylalanine, tyrosine and tryptophan biosynthesis: 106, 109
- Purine metabolism: 104, 138
- Glycerophospholipid metabolism: 94, 109
- Inositol phosphate metabolism: 87, 108
- N-glycan metabolism: 84, 69
- Keratan sulfate degradation: 76, 13
- Omega-3 fatty acid metabolism: 75, 53
- Glycerolipid metabolism: 74, 66
- Pyrimidine metabolism: 73, 75
- Steroid metabolism: 73, 92
- Fatty acid activation (cytosolic): 67, 17
- Arginine and proline metabolism: 65, 53
- Glycine, serine and threonine metabolism: 63, 50
- Retinol metabolism: 63, 99
- Fatty acid biosynthesis: 62, 22
- Acyl-CoA hydrolysis: 62, 8
- Estrogen metabolism: 62, 71
- Folate metabolism: 62, 18
- Prostaglandin biosynthesis: 61, 39
- Beta oxidation of even-chain fatty acids (mitochondrial): 59, 13
- Keratan sulfate biosynthesis: 59, 22
- Cholesterol metabolism: 57, 31
- Carnitine shuttle (cytosolic): 56, 3
- Fatty acid activation (endoplasmic reticular): 55, 11
- Tyrosine metabolism: 53, 40
- Miscellaneous: 53, 68
- Valine, leucine, and isoleucine metabolism: 52, 48
- Beta oxidation of even-chain fatty acids (peroxisomal): 50, 9
- Blood group biosynthesis: 49, 16
- Tricarboxylic acid cycle and glyoxylate/dicarboxylate metabolism: 47, 53
- Chondroitin / heparan sulfate biosynthesis: 45, 44
- Vitamin E metabolism: 45, 55
- Chondroitin sulfate degradation: 44, 17
- Glycolysis / Gluconeogenesis: 40, 81
- Cysteine and methionine metabolism: 40, 39
- Glycosphingolipid biosynthesis-lacto and neolacto series: 40, 25
- Omega-6 fatty acid metabolism: 39, 38
- Starch and sucrose metabolism: 38, 31
- Beta oxidation of unsaturated fatty acids (n-9) (peroxisomal): 38, 9
- Beta oxidation of odd-chain fatty acids (mitochondrial): 38, 12
- Alanine, aspartate and glutamate metabolism: 37, 37
- Lysine metabolism: 37, 46
- Protein degradation: 35, 21
- Pyruvate metabolism: 33, 47
- Bile acid recycling: 33, 16
- Amino sugar and nucleotide sugar metabolism: 32, 31
- Fatty acid biosynthesis (unsaturated): 32, 15
- Glycosphingolipid biosynthesis-ganglio series: 32, 24
- Nicotinate and nicotinamide metabolism: 32, 48
- Fatty acid biosynthesis (even-chain): 30, 6
- Eicosanoid metabolism: 30, 32
- Heparan sulfate degradation: 30, 13
- Pentose phosphate pathway: 29, 29
- Fatty acid biosynthesis (odd-chain): 29, 1
- Linoleate metabolism: 29, 61
- Androgen metabolism: 29, 23
- Glycosylphosphatidylinositol (GPI)-anchor biosynthesis: 29, 25
- Vitamin D metabolism: 28, 10
- Cholesterol biosynthesis 1 (Bloch pathway): 27, 21
- Biopterin metabolism: 27, 12
- Pool reactions: 25, 19
- Protein assembly: 24, 13
- Beta oxidation of poly-unsaturated fatty acids (mitochondrial): 22, 11
- Galactose metabolism: 21, 29
- Propanoate metabolism: 21, 45
- Acylglycerides metabolism: 21, 39
- Beta oxidation of phytanic acid (peroxisomal): 21, 24
- Beta oxidation of unsaturated fatty acids (n-9) (mitochondrial): 21, 14
- Glycosphingolipid metabolism: 21, 78
- Isolated: 21, 474
- Aminoacyl-tRNA biosynthesis: 20, 20
- Fatty acid elongation (even-chain): 20, 15
- O-glycan metabolism: 19, 33
- Beta oxidation of di-unsaturated fatty acids (n-6) (peroxisomal): 19, 11
- Beta oxidation of di-unsaturated fatty acids (n-6) (mitochondrial): 19, 16
- Pantothenate and CoA biosynthesis: 19, 15
- Porphyrin metabolism: 18, 18
- Fructose and mannose metabolism: 17, 27
- Glutathione metabolism: 17, 33
- Beta oxidation of unsaturated fatty acids (n-7) (mitochondrial): 17, 14
- Cholesterol biosynthesis 3 (Kandustch-Russell pathway): 16, 9
- Pentose and glucuronate interconversions: 15, 13
- Histidine metabolism: 15, 45
- Tryptophan metabolism: 14, 19
- Biotin metabolism: 14, 4
- Beta-alanine metabolism: 13, 19
- Beta oxidation of branched-chain fatty acids (mitochondrial): 13, 10
- Serotonin and melatonin biosynthesis: 13, 29
- Metabolism of other amino acids: 12, 9
- Fatty acid elongation (odd-chain): 12, 15
- Fatty acid desaturation (even-chain): 12, 6
- Dietary fiber binding: 12, 0
- Glucocorticoid biosynthesis: 11, 8
- Ascorbate and aldarate metabolism: 11, 8
- Vitamin B6 metabolism: 11, 8
- Oxidative phosphorylation: 10, 100
- ROS detoxification: 10, 4
- Terpenoid backbone biosynthesis: 10, 8
- Glycosphingolipid biosynthesis-globo series: 10, 13
- Ubiquinone synthesis: 10, 3
- Artificial reactions: 9, 0
- Protein modification: 8, 205
- Sulfur metabolism: 8, 7
- C5-branched dibasic acid metabolism: 8, 3
- Carnitine shuttle (peroxisomal): 8, 7
- Beta oxidation of unsaturated fatty acids (n-7) (peroxisomal): 8, 9
- Ether lipid metabolism: 8, 40
- Phosphatidylinositol phosphate metabolism: 8, 9
- Butanoate metabolism: 7, 18
- Riboflavin metabolism: 6, 13
- Thiamine metabolism: 6, 3
- Vitamin A metabolism: 6, 7
- Phenylalanine metabolism: 6, 3
- Cholesterol biosynthesis 2: 4, 3
- Heme synthesis: 4, 2
- Vitamin B12 metabolism: 3, 2
- Heme degradation: 3, 3
- CoA synthesis: 3, 1
- Fatty acid desaturation (odd-chain): 2, 2
- Urea cycle: 2, 1
- Hippurate metabolism: 2, 0
- Lipoic acid metabolism: 1, 1
- Beta oxidation of odd-chain fatty acids (peroxisomal): 1, 0
- Vitamin C metabolism: 1, 0
- Vitamin B2 metabolism: 1, 1
- CoA catabolism: 1, 0

Biomass reaction Protein pool for biomass reaction: 0.0721 glycyl-tRNA(gly) + 0.0801 L-alanyl-tRNA(ala) + 0.0512 L-arginyl-tRNA(arg) + 0.0375 L-asparaginyl-tRNA(asn) + 0.0556 L-aspartyl-tRNA(asp) + 0.0183 L-cysteinyl-tRNA(cys) + 0.0428 L-glutaminyl-tRNA(gln) + 0.0783 L-glutamyl-tRNA(glu) + 0.0228 L-histidyl-tRNA(his) + 0.0442 L-isoleucyl-tRNA(ile) + 0.0911 L-leucyl-tRNA(leu) + 0.0719 L-lysyl-tRNA(lys) + 0.0222 L-methionyl-tRNA(met) + 0.0368 L-phenylalanyl-tRNA(phe) + 0.051 L-prolyl-tRNA(pro) + 0.0661 L-seryl-tRNA(ser) + 0.0535 L-threonyl-tRNA(thr) + 0.0098 L-tryptophanyl-tRNA(trp) + 0.0281 L-tyrosyl-tRNA(tyr) + 0.0667 L-valyl-tRNA(val) => 0.0801 tRNA(ala) + 0.0512 tRNA(arg) + 0.0375 tRNA(asn) + 0.0556 tRNA(asp) + 0.0183 tRNA(cys) + 0.0428 tRNA(gln) + 0.0783 tRNA(glu) + 0.0721 tRNA(gly) + 0.0228 tRNA(his) + 0.0442 tRNA(ile) + 0.0911 tRNA(leu) + 0.0719 tRNA(lys) + 0.0222 tRNA(met) + 0.0368 tRNA(phe) + 0.051 tRNA(pro) + 0.0661 tRNA(ser) + 0.0535 tRNA(thr) + 0.0098 tRNA(trp) + 0.0281 tRNA(tyr) + 0.0667 tRNA(val) + protein pool biomass

Biomass reaction Lipid pool for biomass reaction: 0.1155 cholesterol + 0.0115 cholesterol-ester pool + 0.0205 CL pool + 0.5029 PC-LD pool + 0.1905 PE-LD pool + 0.0692 PI pool + 0.019 PS-LD pool + 0.0613 SM pool + 0.0096 PG-CL pool => lipid pool biomass